One subsystem of SRR9222417.asm1 (Gibbons-Lab/2021_microbiome_course_data), a genome-scale metabolic model of an organism or community that the file does not name: 4 reactions and 6 genes.
The model file names no subsystems; reactions are grouped by the subsystem or pathway that their identifiers have in BiGG, VMH, KEGG or MetaCyc, so a group may be only a fragment of its pathway.

- Dodecanoyl-ACP (n-C12:0ACP) + 2 H+ + Malonyl-[acyl-carrier protein] + NADPH → Acyl carrier protein + CO2 + H2O + NADP+ + Cis-tetradec-7-enoyl-[acyl-carrier protein] (n-C14:1) in the cytosol. Fatty acid biosynthesis (n-C14:1), encoded by (k141_91_226 and k141_91_227 and k141_91_229 and k141_91_230) or (k141_91_226 and k141_91_227 and k141_91_228 and k141_91_229 and k141_91_230).
- Acetyl-CoA + 23 H+ + 8 Malonyl CoA + 16 NADPH → 8 CO2 + 9 CoA + 7 H2O + 16 NADP+ + Octadecanoate (n-C18:0) in the cytosol. B-ketoacyl synthetase (octadecanoate) (EC 2.3.1.41), encoded by (k141_91_225 and k141_91_227 and k141_91_228 and k141_91_229) or (k141_91_225 and k141_91_227 and k141_91_228 and k141_91_229 and k141_91_230).
- Acetyl-CoA + 22 H+ + 8 Malonyl CoA + 15 NADPH → 8 CO2 + 9 CoA + 7 H2O + 15 NADP+ + Octadecenoate (n-C18:1) in the cytosol. B-ketoacyl synthetase (n-C18:1), encoded by (k141_91_225 and k141_91_227 and k141_91_228 and k141_91_229) or (k141_91_225 and k141_91_227 and k141_91_228 and k141_91_229 and k141_91_230).
- Acetyl-CoA + 19 H+ + 7 Malonyl CoA + 13 NADPH → 7 CO2 + 8 CoA + 6 H2O + Hexadecenoate (n-C16:1) + 13 NADP+ in the cytosol. B-ketoacyl synthetase (n-C16:1), encoded by (k141_91_225 and k141_91_227 and k141_91_228 and k141_91_229) or (k141_91_225 and k141_91_227 and k141_91_228 and k141_91_229 and k141_91_230).

Genes: k141_91_226, k141_91_227, k141_91_229, k141_91_230, k141_91_228, k141_91_225

Subsystem: Fatty acid synthesis